Tyrosine metabolism in Bacillus subtilis subsp spizizenii TU B 10
Subsystem of AGORA2 Bacillus subtilis subsp spizizenii TU B 10, a genome-scale metabolic model of Bacillus subtilis subsp spizizenii TU B 10, version 2.01. It holds 5 reactions and 5 genes.

1. 3-Hydroxyphenylacetate,NADH:oxygen oxidoreductase (3-hydroxylating) (3HPHACOX), EC 1.14.13.3
   3-Hydroxyphenylacetate + proton + Nicotinamide adenine dinucleotide - reduced + O2 => (3,4-dihydroxyphenyl)acetate + Water + Nicotinamide adenine dinucleotide  (cytosol)
   Genes: hpaB

2. 4-hydroxyphenylacetate,nadh[c]:oxygen oxidoreductase (3-hydroxylating) (4HP34DHPD), EC 1.14.13.3
   4-hydroxyphenylacetate + proton + Nicotinamide adenine dinucleotide - reduced + O2 => (3,4-dihydroxyphenyl)acetate + Water + Nicotinamide adenine dinucleotide  (cytosol)
   Genes: hpaB

3. prephenate dehydrogenase (PPND), EC 1.3.1.12
   Nicotinamide adenine dinucleotide + Prephenate => 3-(4-hydroxyphenyl)pyruvate + Carbon dioxide + Nicotinamide adenine dinucleotide - reduced  (cytosol)
   Genes: GYO_RS33460

4. Tyrosine Transaminase (TYRTA), EC 2.6.1.1, 2.6.1.5, 2.6.1.57, 2.6.1.9
   2-Oxoglutarate + L-tyrosine <=> 3-(4-hydroxyphenyl)pyruvate + L-glutamate  (cytosol)
   Genes: aspB or GYO_RS27625 or (hisC and hisC)

5. PrephenateNADP+ oxidoreductase(decarboxylating) (PPND2), EC 1.3.1.13
   Nicotinamide adenine dinucleotide phosphate + Prephenate => 3-(4-hydroxyphenyl)pyruvate + Carbon dioxide + Nicotinamide adenine dinucleotide phosphate - reduced  (cytosol)
   Genes: GYO_RS33460

Genes: hpaB, GYO_RS33460, aspB, GYO_RS27625, hisC